One subsystem of ec3HP (hongzhonglu/Unified_Yeast_GEMs_Database), a genome-scale metabolic model of Saccharomyces cerevisiae S288C: 459 reactions and 29 genes (part 1 of 5).
The model file names no subsystems; reactions are grouped by the subsystem or pathway that their identifiers have in BiGG, VMH, KEGG or MetaCyc, so a group may be only a fragment of its pathway.

- 2-methylbutanal + H+ + NADPH -> pmet_r_0168 in the cytoplasm. aldehyde dehydrogenase (2-methylbutanol, NADP) (arm), encoded by ADH7 [YCR105W] or YPR1 [YDR368W] or ADH6 [YMR318C].
- H+ + NADPH + phenylacetaldehyde -> pmet_r_0171 in the cytoplasm. aldehyde dehydrogenase (2-phenylethanol, NADP) (arm), encoded by ADH7 [YCR105W] or ADH6 [YMR318C].
- acetaldehyde + H2O + NADP(+) + 1.26263e-05 prot_P54115 -> acetate + 2 H+ + NADPH in the cytoplasm. aldehyde dehydrogenase (acetaldehyde, NADP) (No1), encoded by ALD6 [YPL061W].
- acetaldehyde [mitochondrion] + H2O [mitochondrion] + NAD [mitochondrion] + 7.73754e-06 prot_P46367 [cytoplasm] -> acetate [mitochondrion] + 2 H+ [mitochondrion] + NADH [mitochondrion]. aldehyde dehydrogenase (acetylaldehyde, NAD) (No1), encoded by ALD4 [YOR374W].
- acetaldehyde + H2O + NADP(+) -> pmet_r_0175 in the mitochondrion. aldehyde dehydrogenase (acetylaldehyde, NADP) (arm), encoded by ALD5 [YER073W] or ALD4 [YOR374W].
- H2O [mitochondrion] + indol-3-ylacetaldehyde [mitochondrion] + NAD [mitochondrion] + 3.90851e-06 prot_P46367 [cytoplasm] -> 2 H+ [mitochondrion] + indole-3-acetate [mitochondrion] + NADH [mitochondrion]. aldehyde dehydrogenase (indole-3-acetaldehyde, NAD) (No1), encoded by ALD4 [YOR374W].
- H2O + indol-3-ylacetaldehyde + NADP(+) + 1.26263e-05 prot_P54115 -> 2 H+ + indole-3-acetate + NADPH in the cytoplasm. aldehyde dehydrogenase (indole-3-acetaldehyde, NADP) (No1), encoded by ALD6 [YPL061W].
- H2O + indol-3-ylacetaldehyde + NADP(+) -> pmet_r_0178 in the mitochondrion. aldehyde dehydrogenase (indole-3-acetaldehyde, NADP) (arm), encoded by ALD5 [YER073W] or ALD4 [YOR374W].
- 3-methylbutanal + H+ + NADPH -> pmet_r_0181 in the cytoplasm. aldehyde dehydrogenase (isoamyl alcohol, NADP) (arm), encoded by ADH7 [YCR105W] or ADH6 [YMR318C].
- H+ + isobutyraldehyde + NADPH -> pmet_r_0184 in the cytoplasm. aldehyde dehydrogenase (isobutyl alcohol, NADP) (arm), encoded by ADH7 [YCR105W] or ADH6 [YMR318C].
- 4-aminobutanal [mitochondrion] + H2O [mitochondrion] + NAD [mitochondrion] + 3.90851e-06 prot_P46367 [cytoplasm] -> gamma-aminobutyrate [mitochondrion] + 2 H+ [mitochondrion] + NADH [mitochondrion]. Aminobutyraldehyde dehydrogenase (No1), encoded by ALD4 [YOR374W].
- glycerol + NADP(+) + 0.000541477 prot_P14065 -> glycerone + H+ + NADPH in the cytoplasm. glycerol dehydrogenase (NADP-dependent) (No1), encoded by GCY1 [YOR120W].
- ATP + glycerone -> pmet_r_0354 in the cytoplasm. dihydroxyacetone kinase (arm), encoded by DAK2 [YFL053W] or DAK1 [YML070W].
- ATP + glycerol + 1.66334e-07 prot_P32190 -> ADP + glycerol 3-phosphate + H+ in the cytoplasm. glycerol kinase (No1), encoded by GUT1 [YHL032C].
- glycerol 3-phosphate + H2O -> pmet_r_0489 in the cytoplasm. glycerol-3-phosphatase (arm), encoded by GPP2 [YER062C] or GPP1 [YIL053W].
- palmitoyl-CoA + glycerol 3-phosphate -> pmet_r_2308 in the endoplasmic reticulum membrane. glycerol-3-phosphate acyltransferase (16:0), ER membrane (arm), encoded by SCT1 [YBL011W] or GPT2 [YKR067W].
- palmitoleoyl-CoA(4-) + glycerol 3-phosphate -> pmet_r_2309 in the endoplasmic reticulum membrane. glycerol-3-phosphate acyltransferase (16:1), ER membrane (arm), encoded by SCT1 [YBL011W] or GPT2 [YKR067W].
- stearoyl-CoA [endoplasmic reticulum membrane] + glycerol 3-phosphate [endoplasmic reticulum membrane] + 0.0030259 prot_P36148 [cytoplasm] -> CoA [endoplasmic reticulum membrane] + 1-acyl-sn-glycerol 3-phosphate (18:0) [endoplasmic reticulum membrane]. glycerol-3-phosphate acyltransferase (18:0), ER membrane (No1), encoded by GPT2 [YKR067W].
- palmitoleoyl-CoA(4-) [endoplasmic reticulum membrane] + 1-acyl-sn-glycerol 3-phosphate (18:0) [endoplasmic reticulum membrane] + 8.23045e-06 prot_Q08548 [cytoplasm] -> CoA [endoplasmic reticulum membrane] + phosphatidate (1-18:0, 2-16:1) [endoplasmic reticulum membrane]. 1-acyl-sn-glycerol-3-phosphate acyltransferase (1-18:0, 2-16:1), ER membrane (No1), encoded by ALE1 [YOR175C].
- H2O [endoplasmic reticulum membrane] + phosphatidate (1-18:0, 2-16:1) [endoplasmic reticulum membrane] + 2.40015e-05 prot_P32567 [cytoplasm] -> phosphate [endoplasmic reticulum membrane] + diglyceride (1-18:0, 2-16:1) [endoplasmic reticulum membrane]. PA phosphatase (1-18:0, 2-16:1), ER membrane (No1), encoded by PAH1 [YMR165C].
- palmitoyl-CoA + diglyceride (1-18:0, 2-16:1) -> pmet_r_2372 in the endoplasmic reticulum membrane. diacylglycerol acyltransferase (1-18:0, 2-16:1, 3-16:0), ER membrane (arm), encoded by ARE1 [YCR048W] or ARE2 [YNR019W] or DGA1 [YOR245C].
- palmitoleoyl-CoA(4-) + diglyceride (1-18:0, 2-16:1) -> pmet_r_2380 in the endoplasmic reticulum membrane. diacylglycerol acyltransferase (1-18:0, 2-16:1, 3-16:1), ER membrane (arm), encoded by ARE1 [YCR048W] or ARE2 [YNR019W] or DGA1 [YOR245C].
- stearoyl-CoA + diglyceride (1-18:0, 2-16:1) -> pmet_r_2388 in the endoplasmic reticulum membrane. diacylglycerol acyltransferase (1-18:0, 2-16:1, 3-18:0), ER membrane (arm), encoded by ARE1 [YCR048W] or ARE2 [YNR019W] or DGA1 [YOR245C].
- oleoyl-CoA + diglyceride (1-18:0, 2-16:1) -> pmet_r_2396 in the endoplasmic reticulum membrane. diacylglycerol acyltransferase (1-18:0, 2-16:1, 3-18:1), ER membrane (arm), encoded by ARE1 [YCR048W] or ARE2 [YNR019W] or DGA1 [YOR245C].
- diglyceride (1-18:0, 2-16:1) [endoplasmic reticulum membrane] + phosphatidylethanolamine (1-16:0, 2-16:1) [endoplasmic reticulum membrane] + 0.0802208 prot_P40345 [cytoplasm] -> triglyceride (1-18:0, 2-16:1, 3-16:1) [endoplasmic reticulum membrane] + 1-acylglycerophosphoethanolamine (16:0) [endoplasmic reticulum membrane]. PE (1-16:0, 2-16:1) diacylglycerol (1-18:0, 2-16:1) acyltransferase, ER membrane (No1), encoded by LRO1 [YNR008W].
- triglyceride (1-18:0, 2-16:1, 3-16:1) [endoplasmic reticulum membrane] + 1-acylglycerophosphoethanolamine (16:0) [endoplasmic reticulum membrane] + 0.0802208 prot_P40345 [cytoplasm] -> diglyceride (1-18:0, 2-16:1) [endoplasmic reticulum membrane] + phosphatidylethanolamine (1-16:0, 2-16:1) [endoplasmic reticulum membrane]. PE (1-16:0, 2-16:1) diacylglycerol (1-18:0, 2-16:1) acyltransferase, ER membrane (reversible) (No1), encoded by LRO1 [YNR008W].
- diglyceride (1-18:0, 2-16:1) [endoplasmic reticulum membrane] + phosphatidylethanolamine (1-16:1, 2-16:1) [endoplasmic reticulum membrane] + 0.0802208 prot_P40345 [cytoplasm] -> triglyceride (1-18:0, 2-16:1, 3-16:1) [endoplasmic reticulum membrane] + 1-acylglycerophosphoethanolamine (16:1) [endoplasmic reticulum membrane]. PE (1-16:1, 2-16:1) diacylglycerol (1-18:0, 2-16:1) acyltransferase, ER membrane (No1), encoded by LRO1 [YNR008W].
- triglyceride (1-18:0, 2-16:1, 3-16:1) [endoplasmic reticulum membrane] + 1-acylglycerophosphoethanolamine (16:1) [endoplasmic reticulum membrane] + 0.0802208 prot_P40345 [cytoplasm] -> diglyceride (1-18:0, 2-16:1) [endoplasmic reticulum membrane] + phosphatidylethanolamine (1-16:1, 2-16:1) [endoplasmic reticulum membrane]. PE (1-16:1, 2-16:1) diacylglycerol (1-18:0, 2-16:1) acyltransferase, ER membrane (reversible) (No1), encoded by LRO1 [YNR008W].
- diglyceride (1-18:0, 2-16:1) [endoplasmic reticulum membrane] + phosphatidylethanolamine (1-18:0, 2-16:1) [endoplasmic reticulum membrane] + 0.0802208 prot_P40345 [cytoplasm] -> triglyceride (1-18:0, 2-16:1, 3-16:1) [endoplasmic reticulum membrane] + 1-acylglycerophosphoethanolamine (18:0) [endoplasmic reticulum membrane]. PE (1-18:0, 2-16:1) diacylglycerol (1-18:0, 2-16:1) acyltransferase, ER membrane (No1), encoded by LRO1 [YNR008W].
- triglyceride (1-18:0, 2-16:1, 3-16:1) [endoplasmic reticulum membrane] + 1-acylglycerophosphoethanolamine (18:0) [endoplasmic reticulum membrane] + 0.0802208 prot_P40345 [cytoplasm] -> diglyceride (1-18:0, 2-16:1) [endoplasmic reticulum membrane] + phosphatidylethanolamine (1-18:0, 2-16:1) [endoplasmic reticulum membrane]. PE (1-18:0, 2-16:1) diacylglycerol (1-18:0, 2-16:1) acyltransferase, ER membrane (reversible) (No1), encoded by LRO1 [YNR008W].
- diglyceride (1-18:0, 2-16:1) [endoplasmic reticulum membrane] + phosphatidylethanolamine (1-18:1, 2-16:1) [endoplasmic reticulum membrane] + 0.0802208 prot_P40345 [cytoplasm] -> triglyceride (1-18:0, 2-16:1, 3-16:1) [endoplasmic reticulum membrane] + 1-acylglycerophosphoethanolamine (18:1) [endoplasmic reticulum membrane]. PE (1-18:1, 2-16:1) diacylglycerol (1-18:0, 2-16:1) acyltransferase, ER membrane (No1), encoded by LRO1 [YNR008W].
- triglyceride (1-18:0, 2-16:1, 3-16:1) [endoplasmic reticulum membrane] + 1-acylglycerophosphoethanolamine (18:1) [endoplasmic reticulum membrane] + 0.0802208 prot_P40345 [cytoplasm] -> diglyceride (1-18:0, 2-16:1) [endoplasmic reticulum membrane] + phosphatidylethanolamine (1-18:1, 2-16:1) [endoplasmic reticulum membrane]. PE (1-18:1, 2-16:1) diacylglycerol (1-18:0, 2-16:1) acyltransferase, ER membrane (reversible) (No1), encoded by LRO1 [YNR008W].
- diglyceride (1-18:0, 2-16:1) [endoplasmic reticulum membrane] + phosphatidylethanolamine (1-16:0, 2-18:1) [endoplasmic reticulum membrane] + 0.0802208 prot_P40345 [cytoplasm] -> triglyceride (1-18:0, 2-16:1, 3-18:1) [endoplasmic reticulum membrane] + 1-acylglycerophosphoethanolamine (16:0) [endoplasmic reticulum membrane]. PE (1-16:0, 2-18:1) diacylglycerol (1-18:0, 2-16:1) acyltransferase, ER membrane (No1), encoded by LRO1 [YNR008W].
- triglyceride (1-18:0, 2-16:1, 3-18:1) [endoplasmic reticulum membrane] + 1-acylglycerophosphoethanolamine (16:0) [endoplasmic reticulum membrane] + 0.0802208 prot_P40345 [cytoplasm] -> diglyceride (1-18:0, 2-16:1) [endoplasmic reticulum membrane] + phosphatidylethanolamine (1-16:0, 2-18:1) [endoplasmic reticulum membrane]. PE (1-16:0, 2-18:1) diacylglycerol (1-18:0, 2-16:1) acyltransferase, ER membrane (reversible) (No1), encoded by LRO1 [YNR008W].
- diglyceride (1-18:0, 2-16:1) [endoplasmic reticulum membrane] + phosphatidylethanolamine (1-16:1, 2-18:1) [endoplasmic reticulum membrane] + 0.0802208 prot_P40345 [cytoplasm] -> triglyceride (1-18:0, 2-16:1, 3-18:1) [endoplasmic reticulum membrane] + 1-acylglycerophosphoethanolamine (16:1) [endoplasmic reticulum membrane]. PE (1-16:1, 2-18:1) diacylglycerol (1-18:0, 2-16:1) acyltransferase, ER membrane (No1), encoded by LRO1 [YNR008W].
- triglyceride (1-18:0, 2-16:1, 3-18:1) [endoplasmic reticulum membrane] + 1-acylglycerophosphoethanolamine (16:1) [endoplasmic reticulum membrane] + 0.0802208 prot_P40345 [cytoplasm] -> diglyceride (1-18:0, 2-16:1) [endoplasmic reticulum membrane] + phosphatidylethanolamine (1-16:1, 2-18:1) [endoplasmic reticulum membrane]. PE (1-16:1, 2-18:1) diacylglycerol (1-18:0, 2-16:1) acyltransferase, ER membrane (reversible) (No1), encoded by LRO1 [YNR008W].
- diglyceride (1-18:0, 2-16:1) [endoplasmic reticulum membrane] + phosphatidylethanolamine (1-18:0, 2-18:1) [endoplasmic reticulum membrane] + 0.0802208 prot_P40345 [cytoplasm] -> triglyceride (1-18:0, 2-16:1, 3-18:1) [endoplasmic reticulum membrane] + 1-acylglycerophosphoethanolamine (18:0) [endoplasmic reticulum membrane]. PE (1-18:0, 2-18:1) diacylglycerol (1-18:0, 2-16:1) acyltransferase, ER membrane (No1), encoded by LRO1 [YNR008W].
- triglyceride (1-18:0, 2-16:1, 3-18:1) [endoplasmic reticulum membrane] + 1-acylglycerophosphoethanolamine (18:0) [endoplasmic reticulum membrane] + 0.0802208 prot_P40345 [cytoplasm] -> diglyceride (1-18:0, 2-16:1) [endoplasmic reticulum membrane] + phosphatidylethanolamine (1-18:0, 2-18:1) [endoplasmic reticulum membrane]. PE (1-18:0, 2-18:1) diacylglycerol (1-18:0, 2-16:1) acyltransferase, ER membrane (reversible) (No1), encoded by LRO1 [YNR008W].
- diglyceride (1-18:0, 2-16:1) [endoplasmic reticulum membrane] + phosphatidylethanolamine (1-18:1, 2-18:1) [endoplasmic reticulum membrane] + 0.0802208 prot_P40345 [cytoplasm] -> triglyceride (1-18:0, 2-16:1, 3-18:1) [endoplasmic reticulum membrane] + 1-acylglycerophosphoethanolamine (18:1) [endoplasmic reticulum membrane]. PE (1-18:1, 2-18:1) diacylglycerol (1-18:0, 2-16:1) acyltransferase, ER membrane (No1), encoded by LRO1 [YNR008W].
- triglyceride (1-18:0, 2-16:1, 3-18:1) [endoplasmic reticulum membrane] + 1-acylglycerophosphoethanolamine (18:1) [endoplasmic reticulum membrane] + 0.0802208 prot_P40345 [cytoplasm] -> diglyceride (1-18:0, 2-16:1) [endoplasmic reticulum membrane] + phosphatidylethanolamine (1-18:1, 2-18:1) [endoplasmic reticulum membrane]. PE (1-18:1, 2-18:1) diacylglycerol (1-18:0, 2-16:1) acyltransferase, ER membrane (reversible) (No1), encoded by LRO1 [YNR008W].
- diglyceride (1-18:0, 2-16:1) [endoplasmic reticulum membrane] + phosphatidylcholine (1-16:0, 2-16:1) [endoplasmic reticulum membrane] + 0.0802208 prot_P40345 [cytoplasm] -> triglyceride (1-18:0, 2-16:1, 3-16:1) [endoplasmic reticulum membrane] + 1-acylglycerophosphocholine (16:0) [endoplasmic reticulum membrane]. PC (1-16:0, 2-16:1) diacylglycerol (1-18:0, 2-16:1) acyltransferase, ER membrane (No1), encoded by LRO1 [YNR008W].
- triglyceride (1-18:0, 2-16:1, 3-16:1) [endoplasmic reticulum membrane] + 1-acylglycerophosphocholine (16:0) [endoplasmic reticulum membrane] + 0.0802208 prot_P40345 [cytoplasm] -> diglyceride (1-18:0, 2-16:1) [endoplasmic reticulum membrane] + phosphatidylcholine (1-16:0, 2-16:1) [endoplasmic reticulum membrane]. PC (1-16:0, 2-16:1) diacylglycerol (1-18:0, 2-16:1) acyltransferase, ER membrane (reversible) (No1), encoded by LRO1 [YNR008W].
- diglyceride (1-18:0, 2-16:1) [endoplasmic reticulum membrane] + phosphatidylcholine (1-16:1, 2-16:1) [endoplasmic reticulum membrane] + 0.0802208 prot_P40345 [cytoplasm] -> triglyceride (1-18:0, 2-16:1, 3-16:1) [endoplasmic reticulum membrane] + 1-acylglycerophosphocholine (16:1) [endoplasmic reticulum membrane]. PC (1-16:1, 2-16:1) diacylglycerol (1-18:0, 2-16:1) acyltransferase, ER membrane (No1), encoded by LRO1 [YNR008W].
- triglyceride (1-18:0, 2-16:1, 3-16:1) [endoplasmic reticulum membrane] + 1-acylglycerophosphocholine (16:1) [endoplasmic reticulum membrane] + 0.0802208 prot_P40345 [cytoplasm] -> diglyceride (1-18:0, 2-16:1) [endoplasmic reticulum membrane] + phosphatidylcholine (1-16:1, 2-16:1) [endoplasmic reticulum membrane]. PC (1-16:1, 2-16:1) diacylglycerol (1-18:0, 2-16:1) acyltransferase, ER membrane (reversible) (No1), encoded by LRO1 [YNR008W].
- diglyceride (1-18:0, 2-16:1) [endoplasmic reticulum membrane] + phosphatidylcholine (1-18:0, 2-16:1) [endoplasmic reticulum membrane] + 0.0802208 prot_P40345 [cytoplasm] -> triglyceride (1-18:0, 2-16:1, 3-16:1) [endoplasmic reticulum membrane] + 1-acylglycerophosphocholine (18:0) [endoplasmic reticulum membrane]. PC (1-18:0, 2-16:1) diacylglycerol (1-18:0, 2-16:1) acyltransferase, ER membrane (No1), encoded by LRO1 [YNR008W].
- triglyceride (1-18:0, 2-16:1, 3-16:1) [endoplasmic reticulum membrane] + 1-acylglycerophosphocholine (18:0) [endoplasmic reticulum membrane] + 0.0802208 prot_P40345 [cytoplasm] -> diglyceride (1-18:0, 2-16:1) [endoplasmic reticulum membrane] + phosphatidylcholine (1-18:0, 2-16:1) [endoplasmic reticulum membrane]. PC (1-18:0, 2-16:1) diacylglycerol (1-18:0, 2-16:1) acyltransferase, ER membrane (reversible) (No1), encoded by LRO1 [YNR008W].
- diglyceride (1-18:0, 2-16:1) [endoplasmic reticulum membrane] + phosphatidylcholine (1-18:1, 2-16:1) [endoplasmic reticulum membrane] + 0.0802208 prot_P40345 [cytoplasm] -> triglyceride (1-18:0, 2-16:1, 3-16:1) [endoplasmic reticulum membrane] + 1-acylglycerophosphocholine (18:1) [endoplasmic reticulum membrane]. PC (1-18:1, 2-16:1) diacylglycerol (1-18:0, 2-16:1) acyltransferase, ER membrane (No1), encoded by LRO1 [YNR008W].
- triglyceride (1-18:0, 2-16:1, 3-16:1) [endoplasmic reticulum membrane] + 1-acylglycerophosphocholine (18:1) [endoplasmic reticulum membrane] + 0.0802208 prot_P40345 [cytoplasm] -> diglyceride (1-18:0, 2-16:1) [endoplasmic reticulum membrane] + phosphatidylcholine (1-18:1, 2-16:1) [endoplasmic reticulum membrane]. PC (1-18:1, 2-16:1) diacylglycerol (1-18:0, 2-16:1) acyltransferase, ER membrane (reversible) (No1), encoded by LRO1 [YNR008W].
- diglyceride (1-18:0, 2-16:1) [endoplasmic reticulum membrane] + phosphatidylcholine (1-16:0, 2-18:1) [endoplasmic reticulum membrane] + 0.0802208 prot_P40345 [cytoplasm] -> triglyceride (1-18:0, 2-16:1, 3-18:1) [endoplasmic reticulum membrane] + 1-acylglycerophosphocholine (16:0) [endoplasmic reticulum membrane]. PC (1-16:0, 2-18:1) diacylglycerol (1-18:0, 2-16:1) acyltransferase, ER membrane (No1), encoded by LRO1 [YNR008W].
- triglyceride (1-18:0, 2-16:1, 3-18:1) [endoplasmic reticulum membrane] + 1-acylglycerophosphocholine (16:0) [endoplasmic reticulum membrane] + 0.0802208 prot_P40345 [cytoplasm] -> diglyceride (1-18:0, 2-16:1) [endoplasmic reticulum membrane] + phosphatidylcholine (1-16:0, 2-18:1) [endoplasmic reticulum membrane]. PC (1-16:0, 2-18:1) diacylglycerol (1-18:0, 2-16:1) acyltransferase, ER membrane (reversible) (No1), encoded by LRO1 [YNR008W].
- diglyceride (1-18:0, 2-16:1) [endoplasmic reticulum membrane] + phosphatidylcholine (1-16:1, 2-18:1) [endoplasmic reticulum membrane] + 0.0802208 prot_P40345 [cytoplasm] -> triglyceride (1-18:0, 2-16:1, 3-18:1) [endoplasmic reticulum membrane] + 1-acylglycerophosphocholine (16:1) [endoplasmic reticulum membrane]. PC (1-16:1, 2-18:1) diacylglycerol (1-18:0, 2-16:1) acyltransferase, ER membrane (No1), encoded by LRO1 [YNR008W].
- triglyceride (1-18:0, 2-16:1, 3-18:1) [endoplasmic reticulum membrane] + 1-acylglycerophosphocholine (16:1) [endoplasmic reticulum membrane] + 0.0802208 prot_P40345 [cytoplasm] -> diglyceride (1-18:0, 2-16:1) [endoplasmic reticulum membrane] + phosphatidylcholine (1-16:1, 2-18:1) [endoplasmic reticulum membrane]. PC (1-16:1, 2-18:1) diacylglycerol (1-18:0, 2-16:1) acyltransferase, ER membrane (reversible) (No1), encoded by LRO1 [YNR008W].
- diglyceride (1-18:0, 2-16:1) [endoplasmic reticulum membrane] + phosphatidylcholine (1-18:0, 2-18:1) [endoplasmic reticulum membrane] + 0.0802208 prot_P40345 [cytoplasm] -> triglyceride (1-18:0, 2-16:1, 3-18:1) [endoplasmic reticulum membrane] + 1-acylglycerophosphocholine (18:0) [endoplasmic reticulum membrane]. PC (1-18:0, 2-18:1) diacylglycerol (1-18:0, 2-16:1) acyltransferase, ER membrane (No1), encoded by LRO1 [YNR008W].
- triglyceride (1-18:0, 2-16:1, 3-18:1) [endoplasmic reticulum membrane] + 1-acylglycerophosphocholine (18:0) [endoplasmic reticulum membrane] + 0.0802208 prot_P40345 [cytoplasm] -> diglyceride (1-18:0, 2-16:1) [endoplasmic reticulum membrane] + phosphatidylcholine (1-18:0, 2-18:1) [endoplasmic reticulum membrane]. PC (1-18:0, 2-18:1) diacylglycerol (1-18:0, 2-16:1) acyltransferase, ER membrane (reversible) (No1), encoded by LRO1 [YNR008W].
- diglyceride (1-18:0, 2-16:1) [endoplasmic reticulum membrane] + phosphatidylcholine (1-18:1, 2-18:1) [endoplasmic reticulum membrane] + 0.0802208 prot_P40345 [cytoplasm] -> triglyceride (1-18:0, 2-16:1, 3-18:1) [endoplasmic reticulum membrane] + 1-acylglycerophosphocholine (18:1) [endoplasmic reticulum membrane]. PC (1-18:1, 2-18:1) diacylglycerol (1-18:0, 2-16:1) acyltransferase, ER membrane (No1), encoded by LRO1 [YNR008W].
- triglyceride (1-18:0, 2-16:1, 3-18:1) [endoplasmic reticulum membrane] + 1-acylglycerophosphocholine (18:1) [endoplasmic reticulum membrane] + 0.0802208 prot_P40345 [cytoplasm] -> diglyceride (1-18:0, 2-16:1) [endoplasmic reticulum membrane] + phosphatidylcholine (1-18:1, 2-18:1) [endoplasmic reticulum membrane]. PC (1-18:1, 2-18:1) diacylglycerol (1-18:0, 2-16:1) acyltransferase, ER membrane (reversible) (No1), encoded by LRO1 [YNR008W].
- diglyceride (1-16:0, 2-16:1) [endoplasmic reticulum membrane] + phosphatidylcholine (1-18:1, 2-18:1) [endoplasmic reticulum membrane] + 0.0802208 prot_P40345 [cytoplasm] -> triglyceride (1-16:0, 2-16:1, 3-18:1) [endoplasmic reticulum membrane] + 1-acylglycerophosphocholine (18:1) [endoplasmic reticulum membrane]. PC (1-18:1, 2-18:1) diacylglycerol (1-16:0, 2-16:1) acyltransferase, ER membrane (No1), encoded by LRO1 [YNR008W].
- triglyceride (1-16:0, 2-16:1, 3-18:1) [endoplasmic reticulum membrane] + 1-acylglycerophosphoethanolamine (16:0) [endoplasmic reticulum membrane] + 0.0802208 prot_P40345 [cytoplasm] -> diglyceride (1-16:0, 2-16:1) [endoplasmic reticulum membrane] + phosphatidylethanolamine (1-16:0, 2-18:1) [endoplasmic reticulum membrane]. PE (1-16:0, 2-18:1) diacylglycerol (1-16:0, 2-16:1) acyltransferase, ER membrane (reversible) (No1), encoded by LRO1 [YNR008W].
- palmitoyl-CoA + diglyceride (1-16:0, 2-16:1) -> pmet_r_2368 in the endoplasmic reticulum membrane. diacylglycerol acyltransferase (1-16:0, 2-16:1, 3-16:0), ER membrane (arm), encoded by ARE1 [YCR048W] or ARE2 [YNR019W] or DGA1 [YOR245C].
- palmitoleoyl-CoA(4-) + diglyceride (1-16:0, 2-16:1) -> pmet_r_2376 in the endoplasmic reticulum membrane. diacylglycerol acyltransferase (1-16:0, 2-16:1, 3-16:1), ER membrane (arm), encoded by ARE1 [YCR048W] or ARE2 [YNR019W] or DGA1 [YOR245C].
- stearoyl-CoA + diglyceride (1-16:0, 2-16:1) -> pmet_r_2384 in the endoplasmic reticulum membrane. diacylglycerol acyltransferase (1-16:0, 2-16:1, 3-18:0), ER membrane (arm), encoded by ARE1 [YCR048W] or ARE2 [YNR019W] or DGA1 [YOR245C].
- oleoyl-CoA + diglyceride (1-16:0, 2-16:1) -> pmet_r_2392 in the endoplasmic reticulum membrane. diacylglycerol acyltransferase (1-16:0, 2-16:1, 3-18:1), ER membrane (arm), encoded by ARE1 [YCR048W] or ARE2 [YNR019W] or DGA1 [YOR245C].
- diglyceride (1-16:0, 2-16:1) [endoplasmic reticulum membrane] + phosphatidylethanolamine (1-16:0, 2-16:1) [endoplasmic reticulum membrane] + 0.0802208 prot_P40345 [cytoplasm] -> triglyceride (1-16:0, 2-16:1, 3-16:1) [endoplasmic reticulum membrane] + 1-acylglycerophosphoethanolamine (16:0) [endoplasmic reticulum membrane]. PE (1-16:0, 2-16:1) diacylglycerol (1-16:0, 2-16:1) acyltransferase, ER membrane (No1), encoded by LRO1 [YNR008W].
- triglyceride (1-16:0, 2-16:1, 3-16:1) [endoplasmic reticulum membrane] + 1-acylglycerophosphoethanolamine (16:0) [endoplasmic reticulum membrane] + 0.0802208 prot_P40345 [cytoplasm] -> diglyceride (1-16:0, 2-16:1) [endoplasmic reticulum membrane] + phosphatidylethanolamine (1-16:0, 2-16:1) [endoplasmic reticulum membrane]. PE (1-16:0, 2-16:1) diacylglycerol (1-16:0, 2-16:1) acyltransferase, ER membrane (reversible) (No1), encoded by LRO1 [YNR008W].
- diglyceride (1-16:0, 2-16:1) [endoplasmic reticulum membrane] + phosphatidylethanolamine (1-16:1, 2-16:1) [endoplasmic reticulum membrane] + 0.0802208 prot_P40345 [cytoplasm] -> triglyceride (1-16:0, 2-16:1, 3-16:1) [endoplasmic reticulum membrane] + 1-acylglycerophosphoethanolamine (16:1) [endoplasmic reticulum membrane]. PE (1-16:1, 2-16:1) diacylglycerol (1-16:0, 2-16:1) acyltransferase, ER membrane (No1), encoded by LRO1 [YNR008W].
- triglyceride (1-16:0, 2-16:1, 3-16:1) [endoplasmic reticulum membrane] + 1-acylglycerophosphoethanolamine (16:1) [endoplasmic reticulum membrane] + 0.0802208 prot_P40345 [cytoplasm] -> diglyceride (1-16:0, 2-16:1) [endoplasmic reticulum membrane] + phosphatidylethanolamine (1-16:1, 2-16:1) [endoplasmic reticulum membrane]. PE (1-16:1, 2-16:1) diacylglycerol (1-16:0, 2-16:1) acyltransferase, ER membrane (reversible) (No1), encoded by LRO1 [YNR008W].
- diglyceride (1-16:0, 2-16:1) [endoplasmic reticulum membrane] + phosphatidylethanolamine (1-18:0, 2-16:1) [endoplasmic reticulum membrane] + 0.0802208 prot_P40345 [cytoplasm] -> triglyceride (1-16:0, 2-16:1, 3-16:1) [endoplasmic reticulum membrane] + 1-acylglycerophosphoethanolamine (18:0) [endoplasmic reticulum membrane]. PE (1-18:0, 2-16:1) diacylglycerol (1-16:0, 2-16:1) acyltransferase, ER membrane (No1), encoded by LRO1 [YNR008W].
- triglyceride (1-16:0, 2-16:1, 3-16:1) [endoplasmic reticulum membrane] + 1-acylglycerophosphoethanolamine (18:0) [endoplasmic reticulum membrane] + 0.0802208 prot_P40345 [cytoplasm] -> diglyceride (1-16:0, 2-16:1) [endoplasmic reticulum membrane] + phosphatidylethanolamine (1-18:0, 2-16:1) [endoplasmic reticulum membrane]. PE (1-18:0, 2-16:1) diacylglycerol (1-16:0, 2-16:1) acyltransferase, ER membrane (reversible) (No1), encoded by LRO1 [YNR008W].
- diglyceride (1-16:0, 2-16:1) [endoplasmic reticulum membrane] + phosphatidylethanolamine (1-18:1, 2-16:1) [endoplasmic reticulum membrane] + 0.0802208 prot_P40345 [cytoplasm] -> triglyceride (1-16:0, 2-16:1, 3-16:1) [endoplasmic reticulum membrane] + 1-acylglycerophosphoethanolamine (18:1) [endoplasmic reticulum membrane]. PE (1-18:1, 2-16:1) diacylglycerol (1-16:0, 2-16:1) acyltransferase, ER membrane (No1), encoded by LRO1 [YNR008W].
- triglyceride (1-16:0, 2-16:1, 3-16:1) [endoplasmic reticulum membrane] + 1-acylglycerophosphoethanolamine (18:1) [endoplasmic reticulum membrane] + 0.0802208 prot_P40345 [cytoplasm] -> diglyceride (1-16:0, 2-16:1) [endoplasmic reticulum membrane] + phosphatidylethanolamine (1-18:1, 2-16:1) [endoplasmic reticulum membrane]. PE (1-18:1, 2-16:1) diacylglycerol (1-16:0, 2-16:1) acyltransferase, ER membrane (reversible) (No1), encoded by LRO1 [YNR008W].
- diglyceride (1-16:0, 2-16:1) [endoplasmic reticulum membrane] + phosphatidylethanolamine (1-16:0, 2-18:1) [endoplasmic reticulum membrane] + 0.0802208 prot_P40345 [cytoplasm] -> triglyceride (1-16:0, 2-16:1, 3-18:1) [endoplasmic reticulum membrane] + 1-acylglycerophosphoethanolamine (16:0) [endoplasmic reticulum membrane]. PE (1-16:0, 2-18:1) diacylglycerol (1-16:0, 2-16:1) acyltransferase, ER membrane (No1), encoded by LRO1 [YNR008W].
- triglyceride (1-16:0, 2-16:1, 3-18:1) [endoplasmic reticulum membrane] + 1-acylglycerophosphoethanolamine (16:1) [endoplasmic reticulum membrane] + 0.0802208 prot_P40345 [cytoplasm] -> diglyceride (1-16:0, 2-16:1) [endoplasmic reticulum membrane] + phosphatidylethanolamine (1-16:1, 2-18:1) [endoplasmic reticulum membrane]. PE (1-16:1, 2-18:1) diacylglycerol (1-16:0, 2-16:1) acyltransferase, ER membrane (reversible) (No1), encoded by LRO1 [YNR008W].
- diglyceride (1-16:0, 2-16:1) [endoplasmic reticulum membrane] + phosphatidylethanolamine (1-16:1, 2-18:1) [endoplasmic reticulum membrane] + 0.0802208 prot_P40345 [cytoplasm] -> triglyceride (1-16:0, 2-16:1, 3-18:1) [endoplasmic reticulum membrane] + 1-acylglycerophosphoethanolamine (16:1) [endoplasmic reticulum membrane]. PE (1-16:1, 2-18:1) diacylglycerol (1-16:0, 2-16:1) acyltransferase, ER membrane (No1), encoded by LRO1 [YNR008W].
- triglyceride (1-16:0, 2-16:1, 3-18:1) [endoplasmic reticulum membrane] + 1-acylglycerophosphoethanolamine (18:0) [endoplasmic reticulum membrane] + 0.0802208 prot_P40345 [cytoplasm] -> diglyceride (1-16:0, 2-16:1) [endoplasmic reticulum membrane] + phosphatidylethanolamine (1-18:0, 2-18:1) [endoplasmic reticulum membrane]. PE (1-18:0, 2-18:1) diacylglycerol (1-16:0, 2-16:1) acyltransferase, ER membrane (reversible) (No1), encoded by LRO1 [YNR008W].
- diglyceride (1-16:0, 2-16:1) [endoplasmic reticulum membrane] + phosphatidylethanolamine (1-18:0, 2-18:1) [endoplasmic reticulum membrane] + 0.0802208 prot_P40345 [cytoplasm] -> triglyceride (1-16:0, 2-16:1, 3-18:1) [endoplasmic reticulum membrane] + 1-acylglycerophosphoethanolamine (18:0) [endoplasmic reticulum membrane]. PE (1-18:0, 2-18:1) diacylglycerol (1-16:0, 2-16:1) acyltransferase, ER membrane (No1), encoded by LRO1 [YNR008W].
- triglyceride (1-16:0, 2-16:1, 3-18:1) [endoplasmic reticulum membrane] + 1-acylglycerophosphoethanolamine (18:1) [endoplasmic reticulum membrane] + 0.0802208 prot_P40345 [cytoplasm] -> diglyceride (1-16:0, 2-16:1) [endoplasmic reticulum membrane] + phosphatidylethanolamine (1-18:1, 2-18:1) [endoplasmic reticulum membrane]. PE (1-18:1, 2-18:1) diacylglycerol (1-16:0, 2-16:1) acyltransferase, ER membrane (reversible) (No1), encoded by LRO1 [YNR008W].
- diglyceride (1-16:0, 2-16:1) [endoplasmic reticulum membrane] + phosphatidylethanolamine (1-18:1, 2-18:1) [endoplasmic reticulum membrane] + 0.0802208 prot_P40345 [cytoplasm] -> triglyceride (1-16:0, 2-16:1, 3-18:1) [endoplasmic reticulum membrane] + 1-acylglycerophosphoethanolamine (18:1) [endoplasmic reticulum membrane]. PE (1-18:1, 2-18:1) diacylglycerol (1-16:0, 2-16:1) acyltransferase, ER membrane (No1), encoded by LRO1 [YNR008W].
- triglyceride (1-16:0, 2-16:1, 3-18:1) [endoplasmic reticulum membrane] + 1-acylglycerophosphocholine (16:0) [endoplasmic reticulum membrane] + 0.0802208 prot_P40345 [cytoplasm] -> diglyceride (1-16:0, 2-16:1) [endoplasmic reticulum membrane] + phosphatidylcholine (1-16:0, 2-18:1) [endoplasmic reticulum membrane]. PC (1-16:0, 2-18:1) diacylglycerol (1-16:0, 2-16:1) acyltransferase, ER membrane (reversible) (No1), encoded by LRO1 [YNR008W].
- diglyceride (1-16:0, 2-16:1) [endoplasmic reticulum membrane] + phosphatidylcholine (1-16:0, 2-16:1) [endoplasmic reticulum membrane] + 0.0802208 prot_P40345 [cytoplasm] -> triglyceride (1-16:0, 2-16:1, 3-16:1) [endoplasmic reticulum membrane] + 1-acylglycerophosphocholine (16:0) [endoplasmic reticulum membrane]. PC (1-16:0, 2-16:1) diacylglycerol (1-16:0, 2-16:1) acyltransferase, ER membrane (No1), encoded by LRO1 [YNR008W].
- triglyceride (1-16:0, 2-16:1, 3-16:1) [endoplasmic reticulum membrane] + 1-acylglycerophosphocholine (16:0) [endoplasmic reticulum membrane] + 0.0802208 prot_P40345 [cytoplasm] -> diglyceride (1-16:0, 2-16:1) [endoplasmic reticulum membrane] + phosphatidylcholine (1-16:0, 2-16:1) [endoplasmic reticulum membrane]. PC (1-16:0, 2-16:1) diacylglycerol (1-16:0, 2-16:1) acyltransferase, ER membrane (reversible) (No1), encoded by LRO1 [YNR008W].
- diglyceride (1-16:0, 2-16:1) [endoplasmic reticulum membrane] + phosphatidylcholine (1-16:1, 2-16:1) [endoplasmic reticulum membrane] + 0.0802208 prot_P40345 [cytoplasm] -> triglyceride (1-16:0, 2-16:1, 3-16:1) [endoplasmic reticulum membrane] + 1-acylglycerophosphocholine (16:1) [endoplasmic reticulum membrane]. PC (1-16:1, 2-16:1) diacylglycerol (1-16:0, 2-16:1) acyltransferase, ER membrane (No1), encoded by LRO1 [YNR008W].
- triglyceride (1-16:0, 2-16:1, 3-16:1) [endoplasmic reticulum membrane] + 1-acylglycerophosphocholine (16:1) [endoplasmic reticulum membrane] + 0.0802208 prot_P40345 [cytoplasm] -> diglyceride (1-16:0, 2-16:1) [endoplasmic reticulum membrane] + phosphatidylcholine (1-16:1, 2-16:1) [endoplasmic reticulum membrane]. PC (1-16:1, 2-16:1) diacylglycerol (1-16:0, 2-16:1) acyltransferase, ER membrane (reversible) (No1), encoded by LRO1 [YNR008W].
- diglyceride (1-16:0, 2-16:1) [endoplasmic reticulum membrane] + phosphatidylcholine (1-18:0, 2-16:1) [endoplasmic reticulum membrane] + 0.0802208 prot_P40345 [cytoplasm] -> triglyceride (1-16:0, 2-16:1, 3-16:1) [endoplasmic reticulum membrane] + 1-acylglycerophosphocholine (18:0) [endoplasmic reticulum membrane]. PC (1-18:0, 2-16:1) diacylglycerol (1-16:0, 2-16:1) acyltransferase, ER membrane (No1), encoded by LRO1 [YNR008W].
- triglyceride (1-16:0, 2-16:1, 3-16:1) [endoplasmic reticulum membrane] + 1-acylglycerophosphocholine (18:0) [endoplasmic reticulum membrane] + 0.0802208 prot_P40345 [cytoplasm] -> diglyceride (1-16:0, 2-16:1) [endoplasmic reticulum membrane] + phosphatidylcholine (1-18:0, 2-16:1) [endoplasmic reticulum membrane]. PC (1-18:0, 2-16:1) diacylglycerol (1-16:0, 2-16:1) acyltransferase, ER membrane (reversible) (No1), encoded by LRO1 [YNR008W].
- diglyceride (1-16:0, 2-16:1) [endoplasmic reticulum membrane] + phosphatidylcholine (1-18:1, 2-16:1) [endoplasmic reticulum membrane] + 0.0802208 prot_P40345 [cytoplasm] -> triglyceride (1-16:0, 2-16:1, 3-16:1) [endoplasmic reticulum membrane] + 1-acylglycerophosphocholine (18:1) [endoplasmic reticulum membrane]. PC (1-18:1, 2-16:1) diacylglycerol (1-16:0, 2-16:1) acyltransferase, ER membrane (No1), encoded by LRO1 [YNR008W].
- triglyceride (1-16:0, 2-16:1, 3-16:1) [endoplasmic reticulum membrane] + 1-acylglycerophosphocholine (18:1) [endoplasmic reticulum membrane] + 0.0802208 prot_P40345 [cytoplasm] -> diglyceride (1-16:0, 2-16:1) [endoplasmic reticulum membrane] + phosphatidylcholine (1-18:1, 2-16:1) [endoplasmic reticulum membrane]. PC (1-18:1, 2-16:1) diacylglycerol (1-16:0, 2-16:1) acyltransferase, ER membrane (reversible) (No1), encoded by LRO1 [YNR008W].
- diglyceride (1-16:0, 2-16:1) [endoplasmic reticulum membrane] + phosphatidylcholine (1-16:0, 2-18:1) [endoplasmic reticulum membrane] + 0.0802208 prot_P40345 [cytoplasm] -> triglyceride (1-16:0, 2-16:1, 3-18:1) [endoplasmic reticulum membrane] + 1-acylglycerophosphocholine (16:0) [endoplasmic reticulum membrane]. PC (1-16:0, 2-18:1) diacylglycerol (1-16:0, 2-16:1) acyltransferase, ER membrane (No1), encoded by LRO1 [YNR008W].
- triglyceride (1-16:0, 2-16:1, 3-18:1) [endoplasmic reticulum membrane] + 1-acylglycerophosphocholine (16:1) [endoplasmic reticulum membrane] + 0.0802208 prot_P40345 [cytoplasm] -> diglyceride (1-16:0, 2-16:1) [endoplasmic reticulum membrane] + phosphatidylcholine (1-16:1, 2-18:1) [endoplasmic reticulum membrane]. PC (1-16:1, 2-18:1) diacylglycerol (1-16:0, 2-16:1) acyltransferase, ER membrane (reversible) (No1), encoded by LRO1 [YNR008W].
- diglyceride (1-16:0, 2-16:1) [endoplasmic reticulum membrane] + phosphatidylcholine (1-16:1, 2-18:1) [endoplasmic reticulum membrane] + 0.0802208 prot_P40345 [cytoplasm] -> triglyceride (1-16:0, 2-16:1, 3-18:1) [endoplasmic reticulum membrane] + 1-acylglycerophosphocholine (16:1) [endoplasmic reticulum membrane]. PC (1-16:1, 2-18:1) diacylglycerol (1-16:0, 2-16:1) acyltransferase, ER membrane (No1), encoded by LRO1 [YNR008W].
- triglyceride (1-16:0, 2-16:1, 3-18:1) [endoplasmic reticulum membrane] + 1-acylglycerophosphocholine (18:0) [endoplasmic reticulum membrane] + 0.0802208 prot_P40345 [cytoplasm] -> diglyceride (1-16:0, 2-16:1) [endoplasmic reticulum membrane] + phosphatidylcholine (1-18:0, 2-18:1) [endoplasmic reticulum membrane]. PC (1-18:0, 2-18:1) diacylglycerol (1-16:0, 2-16:1) acyltransferase, ER membrane (reversible) (No1), encoded by LRO1 [YNR008W].

Subsystem: Glycerolipid metabolism